HS (PaulineGHG/aucomana): partial TCA cycle (obligate autotrophs)
Organism: an organism or community that the file does not name
8 reactions and 20 genes.

- (S)-malate <=> H2O + fumarate in the cytosol. fumarate hydratase, encoded by (EcHS_A4363) or (EcHS_A1686) or (EcHS_A1687).
- an electron-transfer quinone + succinate <=> an electron-transfer quinol + fumarate in the cytosol. fumarate reductase, iron-sulfur protein, encoded by (EcHS_A4397) or (EcHS_A4398) or (EcHS_A0772) or (EcHS_A0771) or (EcHS_A0116) or (EcHS_A0769) or (EcHS_A4395) or (EcHS_A0770) or (EcHS_A4396).
- an electron-transfer quinone + (S)-malate <=> oxaloacetate + an electron-transfer quinol in the cytosol. malate dehydrogenase (acceptor), encoded by EcHS_A2349.
- acetyl-CoA + H2O + oxaloacetate => citrate + CoA + H+ in the cytosol. citrate (Si)-synthase, encoded by (EcHS_A0398) or (EcHS_A0768).
- citrate <=> cis-aconitate + H2O in the cytosol. aconitate hydratase 1, encoded by (EcHS_A0825) or (EcHS_A0122) or (EcHS_A1387).
- cis-aconitate + H2O <=> D-threo-isocitrate in the cytosol. cis-aconitate hydratase, encoded by (EcHS_A0825) or (EcHS_A0122) or (EcHS_A1387).
- NADP+ + D-threo-isocitrate <=> CO2 + 2-oxoglutarate + NADPH in the cytosol. isocitrate dehydrogenase, NADP-dependent, encoded by EcHS_A1256.
- phosphoenolpyruvate + hydrogencarbonate => phosphate + oxaloacetate in the cytosol. phosphoenolpyruvate carboxylase, encoded by EcHS_A4190.